Tryptophan metabolism in Intestinibacter bartlettii (metagenomic species pangenome msp_0621)
Subsystem of Gut microbiome atlas model msp_0621, a genome-scale metabolic model of Intestinibacter bartlettii (metagenomic species pangenome msp_0621). It holds 7 reactions.
The model file names no subsystems; reactions are grouped by the subsystem or pathway that their identifiers have in BiGG, VMH, KEGG or MetaCyc, so a group may be only a fragment of its pathway.

- H2O + Formylanthranilate ⇌ Formate + H+ + Anthranilate in the cytosol. N-Formylanthranilate amidohydrolase (EC 3.5.1.9), no gene assigned.
- H2O + N-Formylkynurenine ⇌ Formate + H+ + L-Kynurenine in the cytosol. N-Formyl-L-kynurenine amidohydrolase (EC 3.5.1.9), no gene assigned.
- H2O + 5-Hydroxy-N-formylkynurenine ⇌ Formate + H+ + 5-Hydroxykynurenine in the cytosol. Aryl-formylamine amidohydrolase (EC 3.5.1.9), no gene assigned.
- H2O + NAD + Indoleacetaldehyde → NADH + 2 H+ + Indoleacetate in the cytosol. Indole-3-acetaldehyde:NAD+ oxidoreductase (EC 1.2.1.3), no gene assigned.
- 2 H2O + 3-Indoleacetonitrile ⇌ NH3 + Indoleacetate in the cytosol. 3-Indoleacetonitrile aminohydrolase (EC 3.5.5.1), no gene assigned.
- H2O + Indole-3-acetamide → NH3 + Indoleacetate in the cytosol. Indole-3-acetamide amidohydrolase (EC 3.5.1.4), no gene assigned.
- H2O + NAD + 5-Hydroxyindoleacetaldehyde → NADH + 2 H+ + 5-Hydroxyindoleacetate in the cytosol. 5-Hydroxyindoleacetaldehyde:NAD+ oxidoreductase (EC 1.2.1.3), no gene assigned.